One subsystem of Lactobacillus sp. UMNPBX16 (Tjmoutinho/Lactobacillus), a genome-scale metabolic model of Lactobacillus sp. UMNPBX16: 4 reactions and 2 genes.
The model file names no subsystems; reactions are grouped by the subsystem or pathway that their identifiers have in BiGG, VMH, KEGG or MetaCyc, so a group may be only a fragment of its pathway.

- Palmitoyl-CoA + Retinol <=> CoA + Retinol palmitate in the cytosol. Palmitoyl-CoA:retinol O-acyltransferase (EC 2.3.1.76), encoded by 2042031_._3_._peg_._291.
- Retinol + Acyl-CoA <=> CoA + H+ + Retinyl ester in the cytosol. Acyl-CoA:retinol O-acyltransferase (EC 2.3.1.76), encoded by 2042031_._3_._peg_._291.
- NAD + Retinol <=> NADH + H+ + Retinal in the cytosol. Retinol:NAD+ oxidoreductase (EC 1.1.1.1, 1.1.1.105), encoded by 2042031_._3_._peg_._413.
- Palmitoyl-CoA + 11-cis-Retinol <=> CoA + 11-cis-Retinyl palmitate in the cytosol. Palmitoyl-CoA:retinol O-acyltransferase (EC 2.3.1.76), encoded by 2042031_._3_._peg_._291.

Subsystem: Retinol metabolism